Beta-alanine metabolism in Salmonella enterica subsp enterica serovar Agona str 70 E 05
Subsystem of AGORA2 Salmonella enterica subsp enterica serovar Agona str 70 E 05, a genome-scale metabolic model of Salmonella enterica subsp enterica serovar Agona str 70 E 05, version 2.01. It holds 8 reactions and 18 genes.

reaction | equation | compartment | EC | gene rule | PMID
ABUTD: Aminobutyraldehyde Dehydrogenase | 4-Aminobutanal + H2O + NAD+ → 4-Aminobutanoate + 2 H+ + NADH | cytosol | 1.2.1.-, 1.2.1.19, 1.2.1.3 | (WP_000183988.1 or SA70_RS04540 or WP_001097674.1 or WP_000153505.1 or WP_000985847.1 or WP_001075642.1) or SA70_RS11310 or (SA70_RS07685 or WP_001289141.1 or WP_000799940.1) | -
ABUTR: 4-Aminobutyraldehyde:nad[c]+ oxidoreductase | 4-Aminobutanal + H2O + NADP+ ⇌ 4-Aminobutanoate + 2 H+ + NADPH | cytosol | 1.2.1.3 | WP_000153505.1 or WP_000985847.1 or WP_001075642.1 or SA70_RS04540 or WP_001097674.1 or WP_000183988.1 | -
ASP1DC: Aspartate 1-Decarboxylase | L-aspartate + H+ → beta-alanine + CO2 | cytosol | 4.1.1.11, 4.1.1.15 | 1265672.3.4125.peg | -
BAMHH: beta-Alanyl-N(pai)-methyl-L-histidine hydrolase | Anserine + H2O ⇌ 3-Methylhistidine + beta-alanine | cytosol | - | WP_000444529.1 | -
CEBALAOR: N-(D-1-carboxyethyl)-beta-alanine:NAD+ oxidoreductase(beta-alanine-forming) | beta-Alanopine + H2O + NAD+ ⇌ beta-alanine + H+ + NADH + Pyruvate | cytosol | - | SA70_RS05065 or WP_000624379.1 | -
NABALAAH: N-Acetyl-beta-alanine amidohydrolase | H2O + N-Acetyl-beta-alanine ⇌ Acetate + beta-alanine | cytosol | - | SA70_RS01315 or WP_000271186.1 | -
BACOAAL: beta-Alanyl-CoA cmmonia-lyase | beta-Alanyl-CoA ⇌ H+ + Ammonium + acryloyl-CoA(4-) | cytosol | - | SA70_RS18090 or WP_001230059.1 | -
BAMPPALDOX: Beta-Aminopropion Aldehyde:NAD+ Oxidoreductase | beta-Aminopropion aldehyde + H2O + NAD+ → beta-alanine + 2 H+ + NADH | cytosol | - | WP_000183988.1 or WP_000153505.1 or WP_001075642.1 or WP_000985847.1 or SA70_RS04540 or WP_001097674.1 | -

Genes: WP_000183988.1, SA70_RS04540, WP_001097674.1, WP_000153505.1, WP_000985847.1, WP_001075642.1, SA70_RS11310, SA70_RS07685, WP_001289141.1, WP_000799940.1, 1265672.3.4125.peg, SA70_RS18090, WP_001230059.1, WP_000444529.1, SA70_RS05065, WP_000624379.1, SA70_RS01315, WP_000271186.1